Path2Models BMID000000140372: Synthesis and degradation of ketone bodies
Organism: Cryptococcus neoformans var. neoformans serotype D (strain JEC21 / ATCC MYA-565)
4 reactions and 5 genes.
The model assigns no subsystems; reactions are grouped by the KEGG pathway of their KEGG reaction, so a group may be only a fragment of its pathway. Arrows are two-way because the pipeline did not curate directions.

reaction | equation | compartment | EC | gene rule | PMID
MNXR3946_i: succinyl-CoA:acetoacetate CoA-transferase | acetoacetate + succinyl-CoA(5-) <=> acetoacetyl-CoA(4-) + succinate(2-) | intracellular | 2.8.3.5 | CNL05860 | -
MNXR341_i: Acetyl-CoA:acetyl-CoA C-acetyltransferase | CoA + acetoacetyl-CoA(4-) <=> 2 acetyl-CoA(4-) | intracellular | 2.3.1.16, 2.3.1.9 | CNC05280 | -
MNXR2982_i: acetyl-CoA:acetoacetyl-CoA C-acetyltransferase (thioester-hydrolysing, carboxymethyl-forming) | H(+) + CoA + (3S)-3-hydroxy-3-methylglutaryl-CoA(5-) <=> acetoacetyl-CoA(4-) + H2O + acetyl-CoA(4-) | intracellular | 2.3.3.10, 4.1.3.5 | CNC05080 or CNG02670 | -
MNXR2984_i: (S)-3-hydroxy-3-methylglutaryl-CoA acetoacetate-lyase (acetyl-CoA-forming) | acetoacetate + acetyl-CoA(4-) <=> (3S)-3-hydroxy-3-methylglutaryl-CoA(5-) | intracellular | 4.1.3.4 | CNC00210 | -